Generic genome-scale metabolic model of Homo sapiens (WalhoutLab/eFPA): Beta oxidation of di-unsaturated fatty acids (n-6) (mitochondrial)
Organism: Homo sapiens
19 reactions and 16 genes.

- FAD + linoleoyl-CoA => FADH2 + trans,cis,cis-2,9,12-octadecatrienoyl-CoA in the mitochondria. HMR_3275 (EC 1.3.8.7, 1.3.8.8, 1.3.8.9, 1.3.99.-), encoded by ACADVL or ACADL or ACADM or ACAD9. PMID 8973539, 10407780, 11356167.
- H2O + trans,cis,cis-2,9,12-octadecatrienoyl-CoA => (3S)-3-hydroxylinoleoyl-CoA in the mitochondria. HMR_3277 (EC 4.2.1.17), encoded by HADHA and EHHADH and ECHS1. PMID 9920399, 10407780, 7923814, 9568246.
- (3S)-3-hydroxylinoleoyl-CoA + NAD+ => 3-oxolinoleoyl-CoA + H+ + NADH in the mitochondria. HMR_3278 (EC 1.1.1.35, 1.1.1.211), encoded by HSD17B10 and HADHA and HADH. PMID 7846063.
- 3-oxolinoleoyl-CoA + CoA => acetyl-CoA + cis,cis-palmito-7,10-dienoyl-CoA in the mitochondria. HMR_3279 (EC 2.3.1.16, 1.1.1.211), encoded by HADHA and HADHB and ACAA2. PMID 10407780, 9920399, 7923814, 9568246.
- cis,cis-palmito-7,10-dienoyl-CoA + FAD => FADH2 + trans,cis,cis-2,7,10-hexadecatrienoyl-CoA in the mitochondria. HMR_3280 (EC 1.3.8.7, 1.3.8.8, 1.3.8.9, 1.3.99.-), encoded by ACADVL or ACADL or ACADM or ACAD9. PMID 8973539, 10407780, 11356167.
- H2O + trans,cis,cis-2,7,10-hexadecatrienoyl-CoA => (3S)-3-hydroxy-cis,cis-palmito-7,10-dienoyl-CoA in the mitochondria. HMR_3281 (EC 4.2.1.17), encoded by HADHA and EHHADH and ECHS1. PMID 9920399, 9568246, 7923814, 10407780, 7775433.
- (3S)-3-hydroxy-cis,cis-palmito-7,10-dienoyl-CoA + NAD+ => 3-oxo-cis,cis-7,10-hexadecadienoyl-CoA + H+ + NADH in the mitochondria. HMR_3282 (EC 1.1.1.35, 1.1.1.211), encoded by HSD17B10 and HADHA and HADH. PMID 10407780, 7775433.
- 3-oxo-cis,cis-7,10-hexadecadienoyl-CoA + CoA => acetyl-CoA + cis,cis-myristo-5,8-dienoyl-CoA in the mitochondria. HMR_3283 (EC 2.3.1.16, 1.1.1.211), encoded by HADHA and HADHB and ACAA2. PMID 10407780, 9568246, 7923814, 9920399, 7775433.
- cis,cis-myristo-5,8-dienoyl-CoA + FAD => FADH2 + trans-2-cis,cis-5,8-tetradecatrienoyl-CoA in the mitochondria. HMR_3284 (EC 1.3.8.7, 1.3.8.8, 1.3.8.9, 1.3.99.-), encoded by ACADVL or ACADL or ACADM or ACAD9. PMID 8973539, 10407780, 11356167.
- H2O + trans-2-cis,cis-5,8-tetradecatrienoyl-CoA => 3(S)-hydroxy-(5Z,8Z)-tetradecadienoyl-CoA in the mitochondria. HMR_3285 (EC 4.2.1.17), encoded by HADHA and EHHADH and ECHS1.
- 3(S)-hydroxy-(5Z,8Z)-tetradecadienoyl-CoA + NAD+ => 3-oxo-cis,cis-5,8-tetradecadienoyl-CoA + H+ + NADH in the mitochondria. HMR_3286 (EC 1.1.1.35, 1.1.1.211), encoded by HSD17B10 and HADHA and HADH.
- 3-oxo-cis,cis-5,8-tetradecadienoyl-CoA + CoA => acetyl-CoA + cis,cis-3,6-dodecadienoyl-CoA in the mitochondria. HMR_3287 (EC 2.3.1.16, 1.1.1.211), encoded by HADHA and HADHB and ACAA2.
- cis,cis-3,6-dodecadienoyl-CoA => trans,cis-lauro-2,6-dienoyl-CoA in the mitochondria. HMR_3288 (EC 5.3.3.8, 5.3.3.-), encoded by ECH1 or ECI1 or ECI2 or EHHADH. PMID 10407780.
- H2O + trans,cis-lauro-2,6-dienoyl-CoA => (3S)-3-hydroxydodec-cis-6-enoyl-CoA in the mitochondria. HMR_3290 (EC 4.2.1.17), encoded by HADHA and EHHADH and ECHS1. PMID 9920399, 10407780, 7923814, 9568246.
- (3S)-3-hydroxydodec-cis-6-enoyl-CoA + NAD+ => 3-oxolaur-6-cis-enoyl-CoA + H+ + NADH in the mitochondria. HMR_3292 (EC 1.1.1.35, 1.1.1.211), encoded by HSD17B10 and HADHA and HADH.
- 3-oxolaur-6-cis-enoyl-CoA + CoA => 4-cis-decenoyl-CoA + acetyl-CoA in the mitochondria. HMR_3293 (EC 2.3.1.16, 1.1.1.211), encoded by HADHA and HADHB and ACAA2. PMID 7923814, 9920399, 10407780, 9568246.
- 4-cis-decenoyl-CoA + FAD => 2-trans-4-cis-decadienoyl-CoA + FADH2 in the mitochondria. HMR_3294 (EC 1.3.8.7, 1.3.8.8, 1.3.8.9, 1.3.99.-), encoded by ACADVL or ACADL or ACADM or ACAD9. PMID 8973539, 10407780, 11356167.
- 2-trans-4-cis-decadienoyl-CoA + H+ + NADH => NAD+ + trans-3-decenoyl-CoA in the mitochondria. 2, 4-Dienoyl Coenzyme A Reductase (NADPH) (EC 1.3.1.34), encoded by DECR1 or DECR2. PMID 7775433, 11356164.
- (2E)-decenoyl-CoA <=> trans-3-decenoyl-CoA in the mitochondria. HMR_3298 (EC 5.3.3.8), encoded by ECI1 or ECI2. PMID 11356164, 7775433.

Genes: ACADVL, ACADL, ACADM, ACAD9, HADHA, EHHADH, ECHS1, HSD17B10, HADH, HADHB, ACAA2, ECH1, ECI1, ECI2, DECR1, DECR2